# ABC transporters - Streptococcus agalactiae CJB111
KEGG pathway sagj02010
Organism: Streptococcus agalactiae CJB111 (Prokaryotes > Bacteria > Bacilli > Streptococcus)
Derived from the reference map by orthology, which does not show that the pathway is active here.
Class: Environmental Information Processing > Membrane transport

[Interactions and regulation (reference wiring, genes placed by orthology)]
  Orthophosphate is linked to the complex of pstB + pstA + pstC + ID870_00105 [pstS]/ID870_04420 [pstS] (relation type not given).
  L-Glutamine is linked to the complex of ID870_02315 [glnQ] + ID870_02320 [glnH] (relation type not given).
  L-Aspartate/L-Glutamate/L-Glutamine is linked to the complex of ID870_05685 [peb1A] + ID870_05690 [peb1B]/ID870_05695 [peb1B] + ID870_05680 [peb1C] (relation type not given).
  Hemine is linked to the complex of ID870_08835 [hrtA] + ID870_08840 [hrtB] (relation type not given).
  Spermidine/Putrescine is linked to the complex of ID870_03830 [potA] + ID870_03835 [potB] + ID870_03840 [potC] + ID870_03845 [potD] (relation type not given).
  Fe3+ is linked to ID870_00215 [afuA] (relation type not given).
  L-Cystine is linked to the complex of ID870_07885 [tcyC] + ID870_01670 [tcyB]/ID870_07890 [tcyB] + ID870_01515 [tcyA]/ID870_01665 [tcyA]/ID870_07895 [tcyA] (relation type not given).
  L-Arginine/L-Lysine/L-Histidine is linked to the complex of ID870_02480 [artP] + ID870_06815 [artQ] + ID870_06810 [artR] (relation type not given).
  Maltose/Maltodextrin is linked to ugpC (relation type not given).
  Betaine/Choline/L-Proline is linked to the complex of ID870_00685 [proV] + ID870_00690 [proW] (relation type not given).
  Betaine/Choline/L-Proline is linked to the complex of ID870_08190 [opuA]/ID870_10060 [opuA] + ID870_08195 [opuBD]/ID870_08205 [opuBD] + ID870_08200 [opuC]/ID870_10055 [opuC] (relation type not given).
  Galactose oligosaccharide/Cyclomaltodextrin/Maltodextrin is linked to the complex of ugpC + ID870_02425 [ganQ] + ID870_02430 [ganP] + ID870_02435 [cycB] (relation type not given).
  L-Lysine is linked to the complex of ID870_08770 [lysY] + ID870_08765 [lysX1] (relation type not given).
  L-Valine/L-Leucine/L-Isoleucine is linked to the complex of ID870_01820 [livF] + ID870_01815 [livG] + ID870_01810 [livM] + ID870_01805 [livH] + ID870_01800 [livK] (relation type not given).
  Bacitracin is linked to the complex of ID870_04510 [braD] + ID870_04505 [braE] (relation type not given).
  Melibiose/Raffinose/Isomaltotriose is linked to ugpC (relation type not given).
  Mannitol/D-Sorbitol is linked to ugpC (relation type not given).
  D-Methionine is linked to the complex of ID870_01530 [metN]/ID870_05410 [metN] + ID870_01535 [metI]/ID870_05405 [metI] + ID870_01520 [metQ]/ID870_04525 [metQ]/ID870_05400 [metQ] (relation type not given).
  Sucrose/Maltose/alpha,alpha-Trehalose is linked to ugpC (relation type not given).
  Oligopeptide is linked to the complex of ID870_08685 [oppF] + ID870_08690 [oppD] + ID870_08695 [oppC] + ID870_08700 [oppB] + ID870_04485 [oppA]/ID870_08705 [oppA] (relation type not given).
  Nickel(2+) is linked to the complex of ID870_02090 [nikE] + ID870_02085 [nikD] + ID870_02080 [nikC] + ID870_02075 [nikB] + nikA (relation type not given).
  Cellobiose is linked to ugpC (relation type not given).
  alpha-1,5-L-Arabinobiose/alpha-1,5-L-Arabinotriose/alpha-1,5-L-Arabinotetraose is linked to ugpC (relation type not given).
  Chitobiose is linked to ugpC (relation type not given).
  D-Glucose/D-Mannose is linked to ugpC (relation type not given).
  Adenosine/Inosine/Uridine is linked to the complex of ID870_04660 [bmpA]/ID870_07300 [bmpA] + ID870_04645 [nupC] + ID870_04655 [nupA] + ID870_04650 [nupB] (relation type not given).
  Zinc cation is linked to the complex of ID870_08645 [znuC] + ID870_08640 [znuB] + lmb/ID870_00250 [znuA]/ID870_06600 [znuA] (relation type not given).
  Fe2+/Fe3+/Copper is linked to the complex of ID870_02015 [mtsB] + ID870_02020 [mtsC] + ID870_02010 [mtsA] (relation type not given).
  AI-2/D-Ribose/D-Xylose is linked to the complex of ID870_08860 [rbsA] + rbsC + ID870_08870 [rbsB] (relation type not given).
  Biotin is linked to ID870_06950 [bioY]/ID870_07335 [bioY] (relation type not given).
  Biotin is linked to the complex of ID870_01565 [ecfT]/ID870_05095 [ecfT]/ID870_09850 [ecfT] + ID870_09840 [ecfA1] + ID870_06950 [bioY]/ID870_07335 [bioY] + ID870_09845 [ecfA2] (relation type not given).

[Genes]
  ID870_00215: extracellular solute-binding protein [K02012]
  ID870_03845: ABC transporter substrate-binding protein [K11069]
  ID870_03840: ABC transporter permease [K11070]
  ID870_03835: ABC transporter permease [K11071]
  ID870_03830: ABC transporter ATP-binding protein [K11072; EC 7.6.2.11]
  ID870_00690: ABC transporter permease/substrate binding protein [K02001]
  ID870_00685: glycine betaine/L-proline ABC transporter ATP-binding protein [K02000; EC 7.6.2.9]
  ID870_08200: osmoprotectant ABC transporter substrate-binding protein [K05845]
  ID870_10055: ABC transporter permease/substrate-binding protein [K05845]
  ID870_08195: ABC transporter permease [K05846]
  ID870_08205: ABC transporter permease [K05846]
  ID870_08190: betaine/proline/choline family ABC transporter ATP-binding protein [K05847; EC 7.6.2.9]
  ID870_10060: ABC transporter ATP-binding protein [K05847; EC 7.6.2.9]
  ugpC (ID870_00315): sn-glycerol-3-phosphate ABC transporter ATP-binding protein UgpC [K10112; EC 7.5.2.-]
  ID870_02435: extracellular solute-binding protein [K15770]
  ID870_02430: sugar ABC transporter permease [K15771]
  ID870_02425: sugar ABC transporter permease [K15772]
  ID870_04660: BMP family protein [K07335]
  ID870_07300: BMP family protein [K07335]
  ID870_04650: ABC transporter permease [K23535]
  ID870_04645: ABC transporter permease [K23536]
  ID870_04655: ABC transporter ATP-binding protein [K23537]
  ID870_08870: substrate-binding domain-containing protein [K10439]
  rbsC (ID870_08865): ribose ABC transporter permease [K10440]
  ID870_08860: sugar ABC transporter ATP-binding protein [K10441; EC 7.5.2.7]
  rbsD (ID870_08855): D-ribose pyranase [K06726; EC 5.4.99.62]
  ID870_00105: substrate-binding domain-containing protein [K02040]
  ID870_04420: phosphate ABC transporter substrate-binding protein PstS family protein [K02040]
  pstC (ID870_00110): phosphate ABC transporter permease subunit PstC [K02037]
  pstC (ID870_04425): phosphate ABC transporter permease subunit PstC [K02037]
  pstA (ID870_00115): phosphate ABC transporter permease PstA [K02038]
  pstA (ID870_04430): phosphate ABC transporter permease PstA [K02038]
  pstB (ID870_00120): phosphate ABC transporter ATP-binding protein [K02036; EC 7.3.2.1]
  pstB (ID870_04435): phosphate ABC transporter ATP-binding protein [K02036; EC 7.3.2.1]
  pstB (ID870_04440): phosphate ABC transporter ATP-binding protein [K02036; EC 7.3.2.1]
  ID870_02320: ABC transporter substrate-binding protein/permease [K10036]
  ID870_02315: amino acid ABC transporter ATP-binding protein [K10038; EC 7.4.2.1]
  ID870_05685: transporter substrate-binding domain-containing protein [K10039]
  ID870_05690: amino acid ABC transporter permease [K10040]
  ID870_05695: amino acid ABC transporter permease [K10040]
  ID870_05680: amino acid ABC transporter ATP-binding protein [K10041; EC 7.4.2.1]
  ID870_01515: amino acid ABC transporter substrate-binding protein [K02424]
  ID870_01665: transporter substrate-binding domain-containing protein [K02424]
  ID870_07895: amino acid ABC transporter substrate-binding protein [K02424]
  ID870_01670: amino acid ABC transporter permease [K10009]
  ID870_07890: amino acid ABC transporter permease [K10009]
  ID870_07885: amino acid ABC transporter ATP-binding protein [K10010; EC 7.4.2.1]
  ID870_02480: transporter substrate-binding domain-containing protein [K23059]
  ID870_06815: amino acid ABC transporter permease [K17077]
  ID870_06810: amino acid ABC transporter ATP-binding protein [K23060; EC 7.4.2.1]
  ID870_08765: ABC transporter substrate-binding protein/permease [K17073]
  ID870_08770: amino acid ABC transporter ATP-binding protein [K17076]
  ID870_01800: ABC transporter substrate-binding protein [K01999]
  ID870_01805: branched-chain amino acid ABC transporter permease [K01997]
  ID870_01810: branched-chain amino acid ABC transporter permease [K01998]
  ID870_01815: ABC transporter ATP-binding protein [K01995]
  ID870_01820: ABC transporter ATP-binding protein [K01996]
  ID870_01520: MetQ/NlpA family ABC transporter substrate-binding protein [K02073]
  ID870_04525: MetQ/NlpA family ABC transporter substrate-binding protein [K02073]
  ID870_05400: hypothetical protein [K02073]
  ID870_01535: ABC transporter permease [K02072]
  ID870_05405: ABC transporter permease [K02072]
  ID870_01530: methionine ABC transporter ATP-binding protein [K02071]
  ID870_05410: ATP-binding cassette domain-containing protein [K02071]
  ID870_04485: peptide ABC transporter substrate-binding protein [K15580]
  ID870_08705: peptide ABC transporter substrate-binding protein [K15580]
  ID870_08700: ABC transporter permease [K15581]
  ID870_08695: ABC transporter permease [K15582]
  ID870_08690: ABC transporter ATP-binding protein [K15583]
  ID870_08685: ATP-binding cassette domain-containing protein [K10823]
  nikA (ID870_02070): nickel ABC transporter, nickel/metallophore periplasmic binding protein [K15584]
  ID870_02075: ABC transporter permease [K15585]
  ID870_02080: ABC transporter permease [K15586]
  ID870_02085: ABC transporter ATP-binding protein [K15587; EC 7.2.2.11]
  ID870_02090: ABC transporter ATP-binding protein [K10824; EC 7.2.2.11]
  ID870_00250: zinc ABC transporter substrate-binding protein [K09815]
  lmb (ID870_03205): metal ABC transporter substrate-binding lipoprotein/laminin-binding adhesin Lmb [K09815]
  ID870_06600: zinc ABC transporter substrate-binding protein AdcA [K09815]
  ID870_08640: metal ABC transporter permease [K09816]
  ID870_08645: metal ABC transporter ATP-binding protein [K09817; EC 7.2.2.20]
  ID870_02010: metal ABC transporter substrate-binding protein [K11704]
  ID870_02020: metal ABC transporter permease [K11705]
  ID870_02015: metal ABC transporter ATP-binding protein [K11706]
  ID870_06950: biotin transporter BioY [K03523]
  ID870_07335: biotin transporter BioY [K03523]
  ID870_01565: energy-coupling factor transporter transmembrane protein EcfT [K16785]
  ID870_05095: ABC transporter [K16785]
  ID870_09850: energy-coupling factor transporter transmembrane protein EcfT [K16785]
  ID870_09840: energy-coupling factor transporter ATPase [K16786; EC 7.-.-.-]
  ID870_09845: energy-coupling factor transporter ATPase [K16787; EC 7.-.-.-]
  ID870_05930: ABC transporter permease [K11051]
  ID870_05935: ABC transporter ATP-binding protein [K11050]
  ID870_08840: FtsX-like permease family protein [K09813]
  ID870_08835: ABC transporter ATP-binding protein [K09814; EC 7.6.2.-]
  ID870_04505: ABC transporter permease [K19084]
  ID870_04510: ABC transporter ATP-binding protein [K19083]
  ID870_06670: ABC transporter permease [K09811]
  ftsE (ID870_06675): cell division ATP-binding protein FtsE [K09812]
  ID870_06965: ATP-binding cassette domain-containing protein [K18889]
  ID870_06960: ABC transporter ATP-binding protein [K18890]
  ID870_02955: ABC transporter ATP-binding protein [K18887]
  ID870_02990: ABC transporter ATP-binding protein [K18887]
  ID870_04025: ABC transporter ATP-binding protein [K18887]
  ID870_02960: ABC transporter ATP-binding protein [K18888]
  ID870_02995: ABC transporter ATP-binding protein [K18888]
  ID870_04030: ABC transporter ATP-binding protein [K18888]
  cydC (ID870_01065): thiol reductant ABC exporter subunit CydC [K16012]
  cydD (ID870_01060): thiol reductant ABC exporter subunit CydD [K16013]
